AGORA 1.03 Succinivibrio dextrinosolvens H5: Vitamin B2 metabolism
Organism: Succinivibrio dextrinosolvens H5
11 reactions and 9 genes.

1. 3,4-Dihydroxy-2-butanone-4-phosphate synthase, EC 4.1.99.12
   D-ribulose 5-phosphate(2-) -> 3,4-dihydroxy-2-butanone 4-phosphate + Formate + proton  (cytosol)
   Genes: (g.244674.CDS.500 or g.244674.CDS.1270) and g.244674.CDS.500

2. riboflavin synthase, EC 2.5.1.78, 2.5.1.9
   4-(1-D-Ribitylamino)-5-aminouracil + 3,4-dihydroxy-2-butanone 4-phosphate -> 6,7-Dimethyl-8-(1-D-ribityl)lumazine + 2 Water + hydrogenphosphate  (cytosol)
   Genes: g.244674.CDS.453

3. riboflavin synthase, EC 2.5.1.9
   2 6,7-Dimethyl-8-(1-D-ribityl)lumazine -> 4-(1-D-Ribitylamino)-5-aminouracil + Riboflavin  (cytosol)
   Genes: g.244674.CDS.863

4. flavin reductase (NAD), EC 1.5.1.36, 1.5.1.41
   proton + Nicotinamide adenine dinucleotide - reduced + Riboflavin -> Nicotinamide adenine dinucleotide + Reduced riboflavin  (cytosol)
   Genes: g.244674.CDS.1411

5. Riboflavin Kinase, EC 2.7.1.26
   ATP + Riboflavin -> ADP + FMN + proton  (cytosol)
   Genes: g.244674.CDS.1352 and g.244674.CDS.1352

6. FMN Adenylyltransferase, EC 2.7.7.2
   ATP + FMN + proton -> Flavin adenine dinucleotide oxidized + Diphosphate  (cytosol)
   Genes: g.244674.CDS.1352 and g.244674.CDS.1352

7. GTP cyclohydrolase II
   GTP + 3 Water -> 2,5-Diamino-6-hydroxy-4-(5-phosphoribosylamino)-pyrimidine + Formate + 2 proton + Diphosphate  (cytosol)
   Genes: g.244674.CDS.500

8. diaminohydroxyphosphoribosylaminopyrimidine deaminase
   2,5-Diamino-6-hydroxy-4-(5-phosphoribosylamino)-pyrimidine + Water + proton -> 5-Amino-6-(5-phosphoribosylamino)uracil + Ammonium  (cytosol)
   Genes: g.244674.CDS.142 and g.244674.CDS.142

9. 5-amino-6-(5-phosphoribosylamino)uracil reductase, EC 1.1.1.193
   5-Amino-6-(5-phosphoribosylamino)uracil + proton + Nicotinamide adenine dinucleotide phosphate - reduced -> 5-Amino-6-(5-phosphoribitylamino)uracil + Nicotinamide adenine dinucleotide phosphate  (cytosol)
   Genes: g.244674.CDS.142 or g.244674.CDS.142

10. pyrimidine phosphatase, EC 3.1.3.-, 3.1.3.104
   5-Amino-6-(5-phosphoribitylamino)uracil + Water -> 4-(1-D-Ribitylamino)-5-aminouracil + hydrogenphosphate  (cytosol)
   Genes: unknown gene

11. GTP diphosphokinase, EC 2.7.6.5
   ATP + GTP -> AMP + Guanosine 3-diphosphate 5-triphosphate + proton  (cytosol)
   Genes: g.244674.CDS.412 or g.244674.CDS.1670

Genes: g.244674.CDS.142, g.244674.CDS.500, g.244674.CDS.1270, g.244674.CDS.1411, g.244674.CDS.1352, g.244674.CDS.412, g.244674.CDS.1670, g.244674.CDS.453, g.244674.CDS.863